Path2Models BMID000000141496: Fluorobenzoate degradation
Organism: Leadbetterella byssophila (strain DSM 17132 / KACC 11308 / 4M15)
2 reactions and 1 gene.
The model assigns no subsystems; reactions are grouped by the KEGG pathway of their KEGG reaction, so a group may be only a fragment of its pathway. Arrows are two-way because the pipeline did not curate directions.

reaction | equation | compartment | EC | gene rule | PMID
MNXR60665_i: 4-fluoromuconolactone lactonohydrolase | H2O + 4-Fluoromuconolactone ⇌ 2 H(+) + maleylacetate + fluoride | intracellular | 3.1.1.45 | Lbys_3605 | -
MNXR60664_i: 5-fluoromuconolactone lactonohydrolase | H2O + 5-Fluoromuconolactone ⇌ 2 H(+) + maleylacetate + fluoride | intracellular | 3.1.1.45 | Lbys_3605 | -